Biosynthesis of unsaturated fatty acids - Pandoraea sp. XY-2
KEGG pathway pand01040
Organism: Pandoraea sp. XY-2 (Prokaryotes > Bacteria > Betaproteobacteria > Pandoraea)
The steps and any description are KEGG's general ones. This genome's genes are matched to them by orthology.
Class: Metabolism > Lipid metabolism

Reactions:
- Palmitoyl-CoA => Hexadecanoic acid. Palmitoyl-CoA + H2O <=> CoA + Hexadecanoic acid (R01274, EC 3.1.2.2, 3.1.2.-). Catalysed by acyl-CoA thioesterase I: DRB87_12745; acyl-CoA thioesterase: DRB87_03985.
- Stearoyl-CoA => Oleoyl-CoA. Stearoyl-CoA + 2 Ferrocytochrome b5 + Oxygen + 2 H+ <=> Oleoyl-CoA + 2 Ferricytochrome b5 + 2 H2O (R02222, EC 1.14.19.1). Catalysed by stearoyl-CoA desaturase (Delta-9 desaturase): DRB87_17780.
- Palmitoyl-CoA => Palmitoleoyl-CoA. Palmitoyl-CoA + 2 Ferrocytochrome b5 + Oxygen + 2 H+ <=> Palmitoleoyl-CoA + 2 Ferricytochrome b5 + 2 H2O (R12173, EC 1.14.19.1). Catalysed by stearoyl-CoA desaturase (Delta-9 desaturase): DRB87_17780.
